One subsystem of Penicillium chrysogenum genome-scale model (SysBioChalmers/RAVEN), a genome-scale metabolic model of Penicillium chrysogenum: 23 reactions and 37 genes.

reaction | equation | compartment | EC | gene rule | PMID
ATP:(R)-glycerate 3-phosphotransferase | ATP + D-glycerate -> 3-phospho-D-glycerate + ADP | cytosol | 2.7.1.31 | Pc21g20370 | 18623271
3-phospho-D-glycerate:NAD+ 2-oxidoreductase | 3-phospho-D-glycerate + NAD(+) -> 3-phosphonooxypyruvate + NADH | cytosol | 1.1.1.95 | Pc20g00530 | 10799985, 9147448, 18820685
3-phosphoserine:2-oxoglutarate aminotransferase | 3-phosphonooxypyruvate + L-glutamate -> 2-oxoglutarate + O-phospho-L-serine | cytosol | 2.6.1.52 | Pc12g04370 | 10799985, 9147448, 18820685, 19156454
O-phospho-L-serine phosphohydrolase | H2O + O-phospho-L-serine -> L-serine + phosphate | cytosol | 3.1.3.3 | Pc22g02600 or Pc20g03210 | 18820685
L-serine ammonia-lyase | L-serine -> NH3 + pyruvate | cytosol | 4.3.1.17 | Pc13g07300 or Pc16g03260 | -
L-serine hydro-lyase (adding homocysteine; L-cystathionine-forming) | L-homocysteine + L-serine -> H2O + L-cystathionine | cytosol | 4.2.1.22 | Pc13g05320 | 10799985, 15280651
L-homoserine:NADP+ oxidoreductase | L-aspartate 4-semialdehyde + NADPH -> L-homoserine + NADP(+) | cytosol | 1.1.1.3 | Pc13g08990 | 18820685
ATP:L-homoserine O-phosphotransferase | ATP + L-homoserine -> ADP + O-phospho-L-homoserine | cytosol | 2.7.1.39 | Pc20g00870 | 10799985, 9147448
O-phospho-L-homoserine phosphate-lyase (adding water;L-threonine-forming) | H2O + O-phospho-L-homoserine -> L-threonine + phosphate | cytosol | 4.2.3.1 | Pc20g04020 | -
threonine dehydrogenase | H2O + L-threonine + NAD(+) -> acetate + glycine + NADH | cytosol | 1.1.1.103 | Pc16g08460 | -
L-threonine acetaldehyde-lyase (glycine-forming) | L-threonine <-> acetaldehyde + glycine | cytosol | 4.1.2.5 | Pc12g01020 | 10799990
L-threonine:NAD+ oxidoreductase | L-threonine + NAD(+) -> L-2-amino-3-oxobutanoate + NADH | cytosol | 1.1.1.103 | Pc23g00940 or Pc21g01400 | -
spontaneous conversion | L-2-amino-3-oxobutanoate -> aminoacetone + CO2 | cytosol | - | - | -
aminoacetone:oxygen oxidoreductase(deaminating) | aminoacetone + H2O + O2 -> H2O2 + methylglyoxal + NH3 | cytosol | 1.4.3.4, 1.4.3.21 | Pc13g03350 or Pc13g15940 or Pc16g11200 or Pc21g04560 or Pc22g14860 or Pc22g17240 | 19156454
L-homoserine:NAD+ oxidoreductase | L-aspartate 4-semialdehyde + NADH -> L-homoserine + NAD(+) | cytosol | 1.1.1.3 | Pc13g08990 | 18820685
p-cumic alcohol:NAD+ oxidoreductase | betaine aldehyde + NAD(+) -> glycine betaine + NADH | cytosol | 1.2.1.8 | Pc22g10030 or Pc20g13310 | 19156454
choline dehydrogenase | choline [cytosol] + FAD [mitochondria] -> betaine aldehyde [cytosol] + FADH2 [mitochondria] | several | 1.1.99.1 | Pc13g13730 or Pc22g07790 or Pc22g09460 | -
N,N-dimethylglycine oxidase | FAD + H2O + N,N-dimethylglycine -> FADH2 + formaldehyde + sarcosine | mitochondria | 1.5.99.2 | Pc13g04270 | -
sarcosine:oxygen oxidoreductase (demethylating) | H2O + O2 + sarcosine -> formaldehyde + glycine + H2O2 | cytosol | 1.5.3.1 | Pc20g10700 or (Pc18g03220 and Pc13g10660) | 11717275, 19156454
L-threonine ammonia-lyase (2-oxobutanoate-forming) | L-threonine -> 2-oxobutanoate + NH3 | mitochondria | 4.3.1.19 | Pc13g07730 or Pc13g03320 or Pc06g01410 or Pc13g15800 | 10799985, 9147448, 12626680
glycine:lipoylprotein oxidoreductase (decarboxylating and acceptor-aminomethylating) | glycine + lipoyllysine-[H-protein] -> CO2 + S-aminomethyldihydrolipoyllysine-[H-protein] | mitochondria | 1.4.4.2 | Pc14g00390 | 8126432
S-aminomethyldihydrolipoylprotein:(6S)-tetrahydrofolate aminomethyltransferase (ammonia-forming) | S-aminomethyldihydrolipoyllysine-[H-protein] + tetrahydrofolate -> 5,10-methylenetetrahydrofolate + dihydrolipoyllysine-[H-protein] + NH3 | mitochondria | 2.1.2.10 | Pc16g07470 | 10799985
dihydrolipoylprotein:NAD+ oxidoreductase | dihydrolipoyllysine-[H-protein] + NAD(+) -> lipoyllysine-[H-protein] + NADH | mitochondria | 1.8.1.4 | Pc20g04720 | -

Genes: Pc21g20370, Pc16g08460, Pc13g07300, Pc16g03260, Pc20g00530, Pc12g04370, Pc22g02600, Pc20g03210, Pc13g08990, Pc20g00870, Pc20g04020, Pc12g01020, Pc23g00940, Pc21g01400, Pc13g03350, Pc13g15940, Pc16g11200, Pc21g04560, Pc22g14860, Pc22g17240, Pc13g13730, Pc22g07790, Pc22g09460, Pc22g10030, Pc20g13310, Pc13g04270, Pc20g10700, Pc18g03220, Pc13g10660, Pc13g05320, Pc13g07730, Pc13g03320, Pc06g01410, Pc13g15800, Pc14g00390, Pc16g07470, Pc20g04720

Subsystem: Glycine, serine and threonine metabolism